superpathway of pyrimidine deoxyribonucleotides de novo biosynthesis (E. coli) in Clostridium sp.
Subsystem of Generated by homology with MetaCyc database (JunGeng/Microbiota-D3), a genome-scale metabolic model of Clostridium sp.. It holds 5 reactions and 4 genes.

reaction | equation | compartment | EC | gene rule | PMID
dUTP diphosphatase;dUTP pyrophosphohydrolase;deoxyuridine 5'-triphosphate nucleotidohydrolase;deoxyuridine triphosphatase | dUTP + H2O -> dUMP + diphosphate + H+ | system | 3.6.1.23, 3.6.1.9 | WP_008400192.1 | -
dTMP synthase;thymidylate synthase;5,10-methylenetetrahydrofolate:dUMP C-methyltransferase | dUMP + (-)CH2H4folate -> DIHYDROFOLATE-GLU-N + dTMP | system | 2.1.1.45 | WP_008400701.1 | -
thymidylate kinase;dTMP kinase | ATP + dTMP -> ADP + dTDP | system | 2.7.4.12, 2.7.4.13, 2.7.4.9 | WP_044945510.1 | -
dTDP kinase | ATP + dTDP -> ADP + dTTP | system | 2.7.4.6 | WP_021944968.1 | -
dCDP kinase | ATP + dCDP -> ADP + dCTP | system | 2.7.4.6 | WP_021944968.1 | -